Fatty acid biosynthesis in Latilactobacillus curvatus
Subsystem of Latilactobacillus_curvatus_ELA204093__testmultiplegenomes.RAST.fbamodel (TheMEMOLab/SalmonMicrobialGenomeAtlas_SMGA), a genome-scale metabolic model of Latilactobacillus curvatus. It holds 6 reactions and 2 genes.
The model file names no subsystems; reactions are grouped by the subsystem or pathway that their identifiers have in BiGG, VMH, KEGG or MetaCyc, so a group may be only a fragment of its pathway.

reaction | equation | compartment | EC | gene rule | PMID
Dodecanoyl-[acyl-carrier-protein] hydrolase | H2O + Dodecanoyl-ACP → H+ + ddca + ACP | cytosol_0 | 3.1.2.14, 3.1.2.21 | Latilactobacillus_curvatus_ELA204093__testmultiplegenomes.RAST.CDS.117 | -
Malonyl CoA acyl carrier protein S malonyltransferase | H+ + Malonyl-CoA + ACP ⇌ CoA + Malonyl-acyl-carrierprotein- | cytosol_0 | 2.3.1.39, 2.3.1.85, 2.3.1.86 | Latilactobacillus_curvatus_ELA204093__testmultiplegenomes.RAST.CDS.1061 | -
acetyl-CoA:[acyl-carrier-protein] S-acetyltransferase | Acetyl-CoA + ACP ⇌ CoA + Acetyl-ACP | cytosol_0 | 2.3.1.179, 2.3.1.180, 2.3.1.38 | Latilactobacillus_curvatus_ELA204093__testmultiplegenomes.RAST.CDS.1061 | -
Oleoyl-[acyl-carrier-protein] hydrolase | H2O + hexadecanoyl-acp → Palmitate + ACP | cytosol_0 | 2.3.1.85, 3.1.2.14 | Latilactobacillus_curvatus_ELA204093__testmultiplegenomes.RAST.CDS.117 | -
fatty-acyl-ACP hydrolase | H2O + Octanoyl-ACP → H+ + octanoate + ACP | cytosol_0 | 3.1.2.-, 3.1.2.14 | Latilactobacillus_curvatus_ELA204093__testmultiplegenomes.RAST.CDS.117 | -
fatty-acyl-ACP hydrolase | H2O + Decanoyl-ACP → H+ + Decanoate + ACP | cytosol_0 | 3.1.2.-, 3.1.2.14 | Latilactobacillus_curvatus_ELA204093__testmultiplegenomes.RAST.CDS.117 | -